MCF7_ecModel_deletions_AcCoA (SysBioChalmers/EnzymeConstrained_humanModels): Reactions with no subsystem (part 24 of 33)
Organism: Homo sapiens
8118 reactions and 1753 genes.

reaction | equation | compartment | EC | gene rule | PMID
(No5) | 0.000102881 prot_Q9H5J4 [extracellular] + pmet_HMR_2540 [cytosol] => 3-oxo-docosa-13,16,19-all-cis-trienoyl-CoA [cytosol] + CO2 [cytosol] + CoA [cytosol] | several | - | ELOVL6 | -
(No5) | 0.000102881 prot_Q9H5J4 [extracellular] + pmet_HMR_2371 [cytosol] => 3-oxo-dihomo-gamma-linolenoyl-CoA [cytosol] + CO2 [cytosol] + CoA [cytosol] | several | - | ELOVL6 | -
(No5) | 0.000102881 prot_Q9H5J4 [extracellular] + pmet_HMR_2395 [cytosol] => 3-oxo-tetracosa-9,12,15,18-all-cis-tetraenoyl-CoA [cytosol] + CO2 [cytosol] + CoA [cytosol] | several | - | ELOVL6 | -
(No5) | 0.000102881 prot_Q9H5J4 [extracellular] + pmet_HMR_2415 [cytosol] => 3-oxo-docosa-cis,cis,cis-10,13,16-trienoyl-CoA [cytosol] + CO2 [cytosol] + CoA [cytosol] | several | - | ELOVL6 | -
(No5) | 0.000102881 prot_Q9H5J4 [extracellular] + pmet_HMR_2423 [cytosol] => 3-oxoeicosa-cis,cis-11,14-dienoyl-CoA [cytosol] + CO2 [cytosol] + CoA [cytosol] | several | - | ELOVL6 | -
(No5) | 0.000102881 prot_Q9H5J4 [extracellular] + pmet_HMR_2433 [cytosol] => 3-oxodocasa-cis,cis-13,16-dienoyl-CoA [cytosol] + CO2 [cytosol] + CoA [cytosol] | several | - | ELOVL6 | -
(No11) | 1.85185e-05 prot_Q9H5J4 [extracellular] + pmet_HMR_0158 [mitochondria] => butyryl-CoA [cytosol] + L-carnitine [mitochondria] | several | - | ELOVL6 | -
(reversible) (No11) | 1.85185e-05 prot_Q9H5J4 [extracellular] + pmet_HMR_0158_REV [cytosol] => butyryl-CoA [mitochondria] + L-carnitine [cytosol] | several | - | ELOVL6 | -
draw_prot_Q9H5Z1 | 78.9096 prot_pool => prot_Q9H5Z1 | extracellular | - | DHX35 | -
(No35) | pmet_HMR_6916 [mitochondria] + 1.25125e-05 prot_Q9H5Z1 [extracellular] => ATP [mitochondria] + 4 H+ [mitochondria] + H2O [mitochondria] | several | - | DHX35 | -
draw_prot_Q9H611 | 69.7982 prot_pool => prot_Q9H611 | extracellular | - | PIF1 | -
(No85) | pmet_HMR_6916 [mitochondria] + 8.16993e-06 prot_Q9H611 [extracellular] => ATP [mitochondria] + 4 H+ [mitochondria] + H2O [mitochondria] | several | - | PIF1 | -
draw_prot_Q9H6E5 | 93.8465 prot_pool => prot_Q9H6E5 | extracellular | - | TUT1 | -
(No25) | pmet_HMR_7161 [cytosol] + 0.000515464 prot_Q9H6E5 [extracellular] => PPi [cytosol] + RNA [cytosol] | several | - | TUT1 | -
draw_prot_Q9H6R3 | 74.7775 prot_pool => prot_Q9H6R3 | extracellular | - | ACSS3 | -
(No1) | pmet_HMR_4099 [mitochondria] + 2.95508e-08 prot_Q9H6R3 [extracellular] => acetyl-CoA [mitochondria] + AMP [mitochondria] + PPi [mitochondria] | several | - | ACSS3 | -
(No1) | 2.95508e-08 prot_Q9H6R3 [extracellular] + pmet_HMR_0153 [cytosol] => ATP [cytosol] + CoA [cytosol] + propanoate [cytosol] | several | - | ACSS3 | -
(No1) | 2.95508e-08 prot_Q9H6R3 [extracellular] + pmet_HMR_3797 [mitochondria] => ATP [mitochondria] + CoA [mitochondria] + propanoate [mitochondria] | several | - | ACSS3 | -
(No1) | 2.95508e-08 prot_Q9H6R3 [extracellular] + pmet_HMR_4331 [cytosol] => CoA [cytosol] + propinol adenylate [cytosol] | several | - | ACSS3 | -
(No1) | 2.76121e-06 prot_Q9H6R3 [extracellular] + pmet_HMR_4459 [cytosol] => PPi [cytosol] + propinol adenylate [cytosol] | several | - | ACSS3 | -
(No1) | 2.76121e-06 prot_Q9H6R3 [extracellular] + pmet_HMR_4460 [mitochondria] => PPi [mitochondria] + propinol adenylate [mitochondria] | several | - | ACSS3 | -
(No1) | 2.95508e-08 prot_Q9H6R3 [extracellular] + pmet_HMR_3796 [mitochondria] => CoA [mitochondria] + propinol adenylate [mitochondria] | several | - | ACSS3 | -
(reversible) (No1) | 1.91703e-06 prot_Q9H6R3 [extracellular] + pmet_HMR_0153_REV [cytosol] => AMP [cytosol] + PPi [cytosol] + propanoyl-CoA [cytosol] | several | - | ACSS3 | -
(reversible) (No1) | 1.91703e-06 prot_Q9H6R3 [extracellular] + pmet_HMR_3797_REV [mitochondria] => AMP [mitochondria] + PPi [mitochondria] + propanoyl-CoA [mitochondria] | several | - | ACSS3 | -
(reversible) (No1) | 1.91703e-06 prot_Q9H6R3 [extracellular] + pmet_HMR_4331_REV [cytosol] => AMP [cytosol] + propanoyl-CoA [cytosol] | several | - | ACSS3 | -
(reversible) (No1) | 2.95508e-08 prot_Q9H6R3 [extracellular] + pmet_HMR_4459_REV [cytosol] => ATP [cytosol] + propanoate [cytosol] | several | - | ACSS3 | -
(reversible) (No1) | 2.95508e-08 prot_Q9H6R3 [extracellular] + pmet_HMR_4460_REV [mitochondria] => ATP [mitochondria] + propanoate [mitochondria] | several | - | ACSS3 | -
(reversible) (No1) | 1.91703e-06 prot_Q9H6R3 [extracellular] + pmet_HMR_3796_REV [mitochondria] => AMP [mitochondria] + propanoyl-CoA [mitochondria] | several | - | ACSS3 | -
draw_prot_Q9H773 | 18.6807 prot_pool => prot_Q9H773 | extracellular | - | DCTPP1 | -
draw_prot_Q9H792 | 193.105 prot_pool => prot_Q9H792 | extracellular | - | PEAK1 | -
(No56) | pmet_HMR_7617 [cytosol] + 5.05051e-06 prot_Q9H792 [extracellular] => tyrosine-phosphate [cytosol] + ADP [cytosol] | several | - | PEAK1 | -
draw_prot_Q9H7B4 | 49.0968 prot_pool => prot_Q9H7B4 | extracellular | - | SMYD3 | -
(No23) | pmet_HMR_6975 [cytosol] + 0.0455373 prot_Q9H7B4 [extracellular] => N6-methyl-L-lysine [cytosol] + SAH [cytosol] | several | - | SMYD3 | -
(No23) | 0.0455373 prot_Q9H7B4 [extracellular] + pmet_HMR_6976 [cytosol] => N6,N6-dimethyl-L-lysine [cytosol] + SAH [cytosol] | several | - | SMYD3 | -
(No23) | 0.0455373 prot_Q9H7B4 [extracellular] + pmet_HMR_6977 [cytosol] => N6,N6,N6-trimethyl-L-lysine [cytosol] + SAH [cytosol] | several | - | SMYD3 | -
draw_prot_Q9H7Z7 | 41.9428 prot_pool => prot_Q9H7Z7 | extracellular | - | PTGES2 | -
(No2) | pmet_HMR_1312 [cytosol] + 5.55556e-06 prot_Q9H7Z7 [extracellular] => prostaglandin E2 [cytosol] | several | - | PTGES2 | -
draw_prot_Q9H845 | 68.7596 prot_pool => prot_Q9H845 | extracellular | - | ACAD9 | -
(No5) | pmet_HMR_3212 [mitochondria] + 2.86369e-08 prot_Q9H845 [extracellular] => acrylyl-CoA [mitochondria] + FADH2 [mitochondria] | several | - | ACAD9 | -
(No5) | 2.86369e-08 prot_Q9H845 [extracellular] + pmet_HMR_3163 [mitochondria] => crotonyl-CoA [mitochondria] + FADH2 [mitochondria] | several | - | ACAD9 | -
(No12) | 2.86369e-08 prot_Q9H845 [extracellular] + pmet_HMR_4480 [cytosol] => ATP [cytosol] + dAMP [cytosol] | several | - | ACAD9 | -
(No3) | 2.86369e-08 prot_Q9H845 [extracellular] + pmet_HMR_3444 [mitochondria] => 2-trans-cis,cis,cis,cis-4,8,11,14-eicosapentaenoyl-CoA [mitochondria] + FADH2 [mitochondria] | several | - | ACAD9 | -
(No3) | 2.86369e-08 prot_Q9H845 [extracellular] + pmet_HMR_3448 [mitochondria] => FADH2 [mitochondria] + trans-2-cis,cis,cis-8,11,14-eicosatetraenoyl-CoA [mitochondria] | several | - | ACAD9 | -
(No3) | 2.86369e-08 prot_Q9H845 [extracellular] + pmet_HMR_3452 [mitochondria] => (2E,6Z,9Z,12Z)-octadecatetraenoyl-CoA [mitochondria] + FADH2 [mitochondria] | several | - | ACAD9 | -
(No3) | 2.86369e-08 prot_Q9H845 [extracellular] + pmet_HMR_3456 [mitochondria] => (2E,4Z,7Z,10Z)-hexadecatetraenoyl-CoA [mitochondria] + H2O2 [mitochondria] | several | - | ACAD9 | -
(No3) | 2.86369e-08 prot_Q9H845 [extracellular] + pmet_HMR_3107 [mitochondria] => (2E)-docosenoyl-CoA [mitochondria] + FADH2 [mitochondria] | several | - | ACAD9 | -
(No3) | 2.86369e-08 prot_Q9H845 [extracellular] + pmet_HMR_3111 [mitochondria] => (2E)-eicosenoyl-CoA [mitochondria] + FADH2 [mitochondria] | several | - | ACAD9 | -
(No3) | 2.86369e-08 prot_Q9H845 [extracellular] + pmet_HMR_3115 [mitochondria] => (2E)-octadecenoyl-CoA [mitochondria] + FADH2 [mitochondria] | several | - | ACAD9 | -
(No3) | 2.86369e-08 prot_Q9H845 [extracellular] + pmet_HMR_3121 [mitochondria] => (2E)-hexadecenoyl-CoA [mitochondria] + FADH2 [mitochondria] | several | - | ACAD9 | -
(No3) | 2.86369e-08 prot_Q9H845 [extracellular] + pmet_HMR_3128 [mitochondria] => (2E)-tetradecenoyl-CoA [mitochondria] + FADH2 [mitochondria] | several | - | ACAD9 | -
(No3) | 2.86369e-08 prot_Q9H845 [extracellular] + pmet_HMR_3135 [mitochondria] => (2E)-dodecenoyl-CoA [mitochondria] + FADH2 [mitochondria] | several | - | ACAD9 | -
(No2) | 2.86369e-08 prot_Q9H845 [extracellular] + pmet_HMR_3142 [mitochondria] => (2E)-decenoyl-CoA [mitochondria] + FADH2 [mitochondria] | several | - | ACAD9 | -
(No2) | 2.86369e-08 prot_Q9H845 [extracellular] + pmet_HMR_3149 [mitochondria] => (2E)-octenoyl-CoA [mitochondria] + FADH2 [mitochondria] | several | - | ACAD9 | -
(No10) | 2.86369e-08 prot_Q9H845 [extracellular] + pmet_HMR_3398 [mitochondria] => 7 acetyl-CoA [mitochondria] + 5 FADH2 [mitochondria] + 6 H+ [mitochondria] + 6 NADH [mitochondria] | several | - | ACAD9 | -
(No10) | 2.86369e-08 prot_Q9H845 [extracellular] + pmet_HMR_3406 [mitochondria] => 9 acetyl-CoA [mitochondria] + 7 FADH2 [mitochondria] + 8 H+ [mitochondria] + 8 NADH [mitochondria] | several | - | ACAD9 | -
(No10) | 2.86369e-08 prot_Q9H845 [extracellular] + pmet_HMR_3407 [mitochondria] => 9 acetyl-CoA [mitochondria] + 7 FADH2 [mitochondria] + 8 H+ [mitochondria] + 8 NADH [mitochondria] | several | - | ACAD9 | -
(No10) | 2.86369e-08 prot_Q9H845 [extracellular] + pmet_HMR_3408 [mitochondria] => 9 acetyl-CoA [mitochondria] + 7 FADH2 [mitochondria] + 8 H+ [mitochondria] + 8 NADH [mitochondria] | several | - | ACAD9 | -
(No10) | 2.86369e-08 prot_Q9H845 [extracellular] + pmet_HMR_3409 [mitochondria] => 9 acetyl-CoA [mitochondria] + 6 FADH2 [mitochondria] + 8 H+ [mitochondria] + 8 NADH [mitochondria] | several | - | ACAD9 | -
(No10) | 2.86369e-08 prot_Q9H845 [extracellular] + pmet_HMR_3411 [mitochondria] => 10 acetyl-CoA [mitochondria] + 8 FADH2 [mitochondria] + 9 H+ [mitochondria] + 9 NADH [mitochondria] | several | - | ACAD9 | -
(No10) | 2.86369e-08 prot_Q9H845 [extracellular] + pmet_HMR_3413 [mitochondria] => 10 acetyl-CoA [mitochondria] + 7 FADH2 [mitochondria] + 9 H+ [mitochondria] + 9 NADH [mitochondria] | several | - | ACAD9 | -
(No10) | 2.86369e-08 prot_Q9H845 [extracellular] + pmet_HMR_3414 [mitochondria] => 10 acetyl-CoA [mitochondria] + 6 FADH2 [mitochondria] + 9 H+ [mitochondria] + 9 NADH [mitochondria] | several | - | ACAD9 | -
(No10) | 2.86369e-08 prot_Q9H845 [extracellular] + pmet_HMR_3416 [mitochondria] => 11 acetyl-CoA [mitochondria] + 9 FADH2 [mitochondria] + 10 H+ [mitochondria] + 10 NADH [mitochondria] | several | - | ACAD9 | -
(No10) | 2.86369e-08 prot_Q9H845 [extracellular] + pmet_HMR_3421 [mitochondria] => 11 acetyl-CoA [mitochondria] + 6 FADH2 [mitochondria] + 10 H+ [mitochondria] + 10 NADH [mitochondria] | several | - | ACAD9 | -
(No10) | 2.86369e-08 prot_Q9H845 [extracellular] + pmet_HMR_3422 [mitochondria] => 11 acetyl-CoA [mitochondria] + 5 FADH2 [mitochondria] + 10 H+ [mitochondria] + 10 NADH [mitochondria] | several | - | ACAD9 | -
(No10) | 2.86369e-08 prot_Q9H845 [extracellular] + pmet_HMR_3423 [mitochondria] => 10 acetyl-CoA [mitochondria] + 7 FADH2 [mitochondria] + 9 H+ [mitochondria] + 9 NADH [mitochondria] | several | - | ACAD9 | -
(No10) | 2.86369e-08 prot_Q9H845 [extracellular] + pmet_HMR_3424 [mitochondria] => 11 acetyl-CoA [mitochondria] + 8 FADH2 [mitochondria] + 10 H+ [mitochondria] + 10 NADH [mitochondria] | several | - | ACAD9 | -
(No10) | 2.86369e-08 prot_Q9H845 [extracellular] + pmet_HMR_3425 [mitochondria] => 11 acetyl-CoA [mitochondria] + 7 FADH2 [mitochondria] + 10 H+ [mitochondria] + 10 NADH [mitochondria] | several | - | ACAD9 | -
(No10) | 2.86369e-08 prot_Q9H845 [extracellular] + pmet_HMR_3426 [mitochondria] => 9 acetyl-CoA [mitochondria] + 5 FADH2 [mitochondria] + 8 H+ [mitochondria] + 8 NADH [mitochondria] | several | - | ACAD9 | -
(No10) | 2.86369e-08 prot_Q9H845 [extracellular] + pmet_HMR_9719 [mitochondria] => 9 acetyl-CoA [mitochondria] + 4 FADH2 [mitochondria] + 8 H+ [mitochondria] + 8 NADH [mitochondria] | several | - | ACAD9 | -
(No10) | 2.86369e-08 prot_Q9H845 [extracellular] + pmet_HMR_3427 [mitochondria] => 10 acetyl-CoA [mitochondria] + 5 FADH2 [mitochondria] + 9 H+ [mitochondria] + 9 NADH [mitochondria] | several | - | ACAD9 | -
(No10) | 2.86369e-08 prot_Q9H845 [extracellular] + pmet_HMR_3428 [mitochondria] => 10 acetyl-CoA [mitochondria] + 4 FADH2 [mitochondria] + 9 H+ [mitochondria] + 9 NADH [mitochondria] | several | - | ACAD9 | -
(No10) | 2.86369e-08 prot_Q9H845 [extracellular] + pmet_HMR_3429 [mitochondria] => 11 acetyl-CoA [mitochondria] + 5 FADH2 [mitochondria] + 10 H+ [mitochondria] + 10 NADH [mitochondria] | several | - | ACAD9 | -
(No10) | 2.86369e-08 prot_Q9H845 [extracellular] + pmet_HMR_3430 [mitochondria] => 11 acetyl-CoA [mitochondria] + 4 FADH2 [mitochondria] + 10 H+ [mitochondria] + 10 NADH [mitochondria] | several | - | ACAD9 | -
(No10) | 2.86369e-08 prot_Q9H845 [extracellular] + pmet_HMR_3431 [mitochondria] => 10 acetyl-CoA [mitochondria] + 6 FADH2 [mitochondria] + 9 H+ [mitochondria] + 9 NADH [mitochondria] | several | - | ACAD9 | -
(No10) | 2.86369e-08 prot_Q9H845 [extracellular] + pmet_HMR_3432 [mitochondria] => 11 acetyl-CoA [mitochondria] + 7 FADH2 [mitochondria] + 10 H+ [mitochondria] + 10 NADH [mitochondria] | several | - | ACAD9 | -
(No10) | 2.86369e-08 prot_Q9H845 [extracellular] + pmet_HMR_3433 [mitochondria] => 11 acetyl-CoA [mitochondria] + 6 FADH2 [mitochondria] + 10 H+ [mitochondria] + 10 NADH [mitochondria] | several | - | ACAD9 | -
(No3) | 2.86369e-08 prot_Q9H845 [extracellular] + pmet_HMR_3170 [mitochondria] => (2E)-heneicosenoyl-CoA [mitochondria] + FADH2 [mitochondria] | several | - | ACAD9 | -
(No3) | 2.86369e-08 prot_Q9H845 [extracellular] + pmet_HMR_3174 [mitochondria] => (2E)-nonadecenoyl-CoA [mitochondria] + FADH2 [mitochondria] | several | - | ACAD9 | -
(No3) | 2.86369e-08 prot_Q9H845 [extracellular] + pmet_HMR_3178 [mitochondria] => (2E)-heptadecenoyl-CoA [mitochondria] + FADH2 [mitochondria] | several | - | ACAD9 | -
(No3) | 2.86369e-08 prot_Q9H845 [extracellular] + pmet_HMR_3182 [mitochondria] => (2E)-pentadecenoyl-CoA [mitochondria] + FADH2 [mitochondria] | several | - | ACAD9 | -
(No3) | 2.86369e-08 prot_Q9H845 [extracellular] + pmet_HMR_3186 [mitochondria] => (2E)-tridecenoyl-CoA [mitochondria] + FADH2 [mitochondria] | several | - | ACAD9 | -
(No2) | 2.86369e-08 prot_Q9H845 [extracellular] + pmet_HMR_3190 [mitochondria] => (2E)-undecenoyl-CoA [mitochondria] + FADH2 [mitochondria] | several | - | ACAD9 | -
(No2) | 2.86369e-08 prot_Q9H845 [extracellular] + pmet_HMR_3194 [mitochondria] => (2E)-nonenoyl-CoA [mitochondria] + FADH2 [mitochondria] | several | - | ACAD9 | -
(No2) | 2.86369e-08 prot_Q9H845 [extracellular] + pmet_HMR_3198 [mitochondria] => (2E)-heptenoyl-CoA [mitochondria] + FADH2 [mitochondria] | several | - | ACAD9 | -
(No3) | 2.86369e-08 prot_Q9H845 [extracellular] + pmet_HMR_3240 [mitochondria] => FADH2 [mitochondria] + trans,cis-2,13-eicosadienoyl-CoA [mitochondria] | several | - | ACAD9 | -
(No3) | 2.86369e-08 prot_Q9H845 [extracellular] + pmet_HMR_3244 [mitochondria] => FADH2 [mitochondria] + trans,cis-octadeca-2,11-dienoyl-CoA [mitochondria] | several | - | ACAD9 | -
(No3) | 2.86369e-08 prot_Q9H845 [extracellular] + pmet_HMR_3250 [mitochondria] => FADH2 [mitochondria] + trans,cis-hexadeca-2,9-dienoyl-CoA [mitochondria] | several | - | ACAD9 | -
(No3) | 2.86369e-08 prot_Q9H845 [extracellular] + pmet_HMR_3258 [mitochondria] => FADH2 [mitochondria] + trans,cis-myristo-2,7-dienoyl-CoA [mitochondria] | several | - | ACAD9 | -
draw_prot_Q9H8H2 | 94.0865 prot_pool => prot_Q9H8H2 | extracellular | - | DDX31 | -
(No68) | pmet_HMR_6916 [mitochondria] + 1.25125e-05 prot_Q9H8H2 [extracellular] => ATP [mitochondria] + 4 H+ [mitochondria] + H2O [mitochondria] | several | - | DDX31 | -
draw_prot_Q9H8P0 | 36.521 prot_pool => prot_Q9H8P0 | extracellular | - | SRD5A3 | -
(No1) | pmet_HMR_1977 [endoplasmic reticulum] + 5.66316e-07 prot_Q9H8P0 [extracellular] => 5-alpha-dihydrotestosterone [endoplasmic reticulum] + NADP+ [endoplasmic reticulum] | several | - | SRD5A3 | -
(No1) | 5.66316e-07 prot_Q9H8P0 [extracellular] + pmet_HMR_2015 [endoplasmic reticulum] => 5alpha-androstane-3,17-dione [endoplasmic reticulum] + NADP+ [endoplasmic reticulum] | several | - | SRD5A3 | -
(reversible) (No1) | 5.66316e-07 prot_Q9H8P0 [extracellular] + pmet_HMR_2015_REV [endoplasmic reticulum] => 4-androstene-3,17-dione [endoplasmic reticulum] + H+ [endoplasmic reticulum] + NADPH [endoplasmic reticulum] | several | - | SRD5A3 | -
draw_prot_Q9H8X2 | 56.016 prot_pool => prot_Q9H8X2 | extracellular | - | IPPK | -
draw_prot_Q9H903 | 37.3152 prot_pool => prot_Q9H903 | extracellular | - | MTHFD2L | -
(No3) | pmet_HMR_4340 [mitochondria] + 2.07297e-06 prot_Q9H903 [extracellular] => 10-formyl-THF [mitochondria] + ADP [mitochondria] + Pi [mitochondria] | several | - | MTHFD2L | -
(No3) | 2.07297e-06 prot_Q9H903 [extracellular] + pmet_HMR_4440 [mitochondria] => 5,10-methylene-THF [mitochondria] + NAD+ [mitochondria] | several | - | MTHFD2L | -
(No3) | 2.07297e-06 prot_Q9H903 [extracellular] + pmet_HMR_4505 [mitochondria] => 5,10-methenyl-THF [mitochondria] + H2O [mitochondria] | several | - | MTHFD2L | -
(reversible) (No3) | 2.07297e-06 prot_Q9H903 [extracellular] + pmet_HMR_4440_REV [mitochondria] => 5,10-methenyl-THF [mitochondria] + NADH [mitochondria] | several | - | MTHFD2L | -
(reversible) (No3) | 2.07297e-06 prot_Q9H903 [extracellular] + pmet_HMR_4505_REV [mitochondria] => 10-formyl-THF [mitochondria] + H+ [mitochondria] | several | - | MTHFD2L | -
draw_prot_Q9H999 | 41.0935 prot_pool => prot_Q9H999 | extracellular | - | PANK3 | -
(No1) | pmet_HMR_4714 [cytosol] + 0.000131027 prot_Q9H999 [extracellular] => ADP [cytosol] + phosphopantetheine [cytosol] | several | - | PANK3 | -
(No1) | 0.000131027 prot_Q9H999 [extracellular] + pmet_HMR_4715 [mitochondria] => ADP [mitochondria] + phosphopantetheine [mitochondria] | several | - | PANK3 | -
(No1) | 0.000131027 prot_Q9H999 [extracellular] + pmet_HMR_4718 [cytosol] => ADP [cytosol] + D-4-phosphopantothenate [cytosol] | several | - | PANK3 | -
(No1) | 1.09273 prot_Q9H999 [extracellular] + pmet_HMR_4730 [cytosol] => ATP [cytosol] + N-pantothenoylcysteine [cytosol] | several | - | PANK3 | -
(No1) | 1.09273 prot_Q9H999 [extracellular] + pmet_HMR_4731 [mitochondria] => ATP [mitochondria] + N-pantothenoylcysteine [mitochondria] | several | - | PANK3 | -
(reversible) (No1) | 0.000131027 prot_Q9H999 [extracellular] + pmet_HMR_4730_REV [cytosol] => (R)-4-phosphopantothenoyl-cysteine [cytosol] + ADP [cytosol] | several | - | PANK3 | -
(reversible) (No1) | 0.000131027 prot_Q9H999 [extracellular] + pmet_HMR_4731_REV [mitochondria] => (R)-4-phosphopantothenoyl-cysteine [mitochondria] + ADP [mitochondria] | several | - | PANK3 | -
draw_prot_Q9H9B1 | 141.465 prot_pool => prot_Q9H9B1 | extracellular | - | EHMT1 | -
(No20) | pmet_HMR_6975 [cytosol] + 3.15657e-06 prot_Q9H9B1 [extracellular] => N6-methyl-L-lysine [cytosol] + SAH [cytosol] | several | - | EHMT1 | -
(No20) | 3.15657e-06 prot_Q9H9B1 [extracellular] + pmet_HMR_6976 [cytosol] => N6,N6-dimethyl-L-lysine [cytosol] + SAH [cytosol] | several | - | EHMT1 | -
(No20) | 3.15657e-06 prot_Q9H9B1 [extracellular] + pmet_HMR_6977 [cytosol] => N6,N6,N6-trimethyl-L-lysine [cytosol] + SAH [cytosol] | several | - | EHMT1 | -
draw_prot_Q9H9Y6 | 128.228 prot_pool => prot_Q9H9Y6 | extracellular | - | POLR1B | -
(No19) | pmet_HMR_7161 [cytosol] + 9.27644e-07 prot_Q9H9Y6 [extracellular] => PPi [cytosol] + RNA [cytosol] | several | - | POLR1B | -
draw_prot_Q9HA47 | 31.4344 prot_pool => prot_Q9HA47 | extracellular | - | UCK1 | -
(No1) | pmet_HMR_5301 [cytosol] + 8.68056e-05 prot_Q9HA47 [extracellular] => GDP [cytosol] + UMP [cytosol] | several | - | UCK1 | -
(No1) | 8.68056e-05 prot_Q9HA47 [extracellular] + pmet_HMR_3969 [cytosol] => IDP [cytosol] + UMP [cytosol] | several | - | UCK1 | -
(No1) | 8.68056e-05 prot_Q9HA47 [extracellular] + pmet_HMR_4676 [cytosol] => CMP [cytosol] + dUDP [cytosol] | several | - | UCK1 | -
(No1) | 8.68056e-05 prot_Q9HA47 [extracellular] + pmet_HMR_5299 [cytosol] => ADP [cytosol] + UMP [cytosol] | several | - | UCK1 | -
(No1) | 8.68056e-05 prot_Q9HA47 [extracellular] + pmet_HMR_5352 [cytosol] => dUDP [cytosol] + UMP [cytosol] | several | - | UCK1 | -
(No1) | 8.68056e-05 prot_Q9HA47 [extracellular] + pmet_HMR_4180 [cytosol] => ADP [cytosol] + CMP [cytosol] | several | - | UCK1 | -
draw_prot_Q9HA64 | 34.412 prot_pool => prot_Q9HA64 | extracellular | - | FN3KRP | -
(No2) | pmet_HMR_4182 [cytosol] + 8.68056e-05 prot_Q9HA64 [extracellular] => CMP [cytosol] + GDP [cytosol] | several | - | FN3KRP | -
draw_prot_Q9HA77 | 62.2234 prot_pool => prot_Q9HA77 | extracellular | - | CARS2 | -
(No2) | pmet_HMR_5135 [cytosol] + 1.95618e-06 prot_Q9HA77 [extracellular] => AMP [cytosol] + L-cysteinyl-tRNA(cys) [cytosol] + PPi [cytosol] | several | - | CARS2 | -
draw_prot_Q9HA82 | 46.3984 prot_pool => prot_Q9HA82 | extracellular | - | CERS4 | -
(No1) | pmet_HMR_0750 [cytosol] + 0.00469219 prot_Q9HA82 [extracellular] => CoA [cytosol] + dihydroceramide pool [cytosol] | several | - | CERS4 | -
(No1) | 0.00469219 prot_Q9HA82 [extracellular] + pmet_HMR_0758 [cytosol] => acyl-CoA-LD-SM pool [cytosol] + sphingosine [cytosol] | several | - | CERS4 | -
draw_prot_Q9HAB8 | 34.0049 prot_pool => prot_Q9HAB8 | extracellular | - | PPCS | -
draw_prot_Q9HAN9 | 31.9321 prot_pool => prot_Q9HAN9 | extracellular | - | NMNAT1 | -
draw_prot_Q9HAW8 | 59.809 prot_pool => prot_Q9HAW8 | extracellular | - | UGT1A10 | -
(No3) | 1.93992e-07 prot_Q9HAW8 [extracellular] + pmet_HMR_7987 [endoplasmic reticulum] => 5alpha-dihydrotestosterone-glucuronide [endoplasmic reticulum] + UDP [endoplasmic reticulum] | several | - | UGT1A10 | -
draw_prot_Q9HAZ1 | 57.4914 prot_pool => prot_Q9HAZ1 | extracellular | - | CLK4 | -
(No26) | pmet_HMR_7617 [cytosol] + 5.29101e-05 prot_Q9HAZ1 [extracellular] => tyrosine-phosphate [cytosol] + ADP [cytosol] | several | - | CLK4 | -
(No101) | 5.29101e-05 prot_Q9HAZ1 [extracellular] + pmet_HMR_9577 [cytosol] => ADP [cytosol] + phosphoprotein [cytosol] | several | - | CLK4 | -
draw_prot_Q9HBF5 | 9.02346 prot_pool => prot_Q9HBF5 | extracellular | - | ST20 | -
(No2) | pmet_HMR_4710 [cytosol] + 1.67508e-07 prot_Q9HBF5 [extracellular] => 2-deoxy-D-ribose-5-phosphate [cytosol] | several | - | ST20 | -
(reversible) (No2) | 1.67508e-07 prot_Q9HBF5 [extracellular] + pmet_HMR_4710_REV [cytosol] => 2-deoxy-D-ribose-1-phosphate [cytosol] | several | - | ST20 | -
draw_prot_Q9HBG4 | 96.3848 prot_pool => prot_Q9HBG4 | extracellular | - | ATP6V0A4 | -
(No42) | pmet_HMR_6916 [mitochondria] + 1.16713e-06 prot_Q9HBG4 [extracellular] => ATP [mitochondria] + 4 H+ [mitochondria] + H2O [mitochondria] | several | - | ATP6V0A4 | -
draw_prot_Q9HBH9 | 51.8745 prot_pool => prot_Q9HBH9 | extracellular | - | MKNK2 | -
(No62) | pmet_HMR_9577 [cytosol] + 1.73611 prot_Q9HBH9 [extracellular] => ADP [cytosol] + phosphoprotein [cytosol] | several | - | MKNK2 | -
draw_prot_Q9HBI6 | 60.1453 prot_pool => prot_Q9HBI6 | extracellular | - | CYP4F11 | -
(No1) | pmet_HMR_1126 [cytosol] + 0.000606502 prot_Q9HBI6 [extracellular] => 20-OH-LTB4 [cytosol] + H2O [cytosol] + NADP+ [cytosol] | several | - | CYP4F11 | -
(No1) | 0.000606502 prot_Q9HBI6 [extracellular] + pmet_HMR_1127 [mitochondria] => 20-OH-LTB4 [mitochondria] + H2O [mitochondria] + NADP+ [mitochondria] | several | - | CYP4F11 | -
(No1) | 0.000606502 prot_Q9HBI6 [extracellular] + pmet_HMR_1128 [endoplasmic reticulum] => 20-OH-LTB4 [endoplasmic reticulum] + H2O [endoplasmic reticulum] + NADP+ [endoplasmic reticulum] | several | - | CYP4F11 | -
(No1) | 0.000606502 prot_Q9HBI6 [extracellular] + pmet_HMR_1138 [endoplasmic reticulum] => 20-dihydroxy-LTB4 [endoplasmic reticulum] + H2O [endoplasmic reticulum] + NADP+ [endoplasmic reticulum] | several | - | CYP4F11 | -
(No1) | 0.000606502 prot_Q9HBI6 [extracellular] + pmet_HMR_1140 [endoplasmic reticulum] => 20-trihydroxy-LTB4 [endoplasmic reticulum] + H2O [endoplasmic reticulum] + NADP+ [endoplasmic reticulum] | several | - | CYP4F11 | -
(No1) | 0.000606502 prot_Q9HBI6 [extracellular] + pmet_HMR_1234 [cytosol] => 20-OH-10,11-dihydro-LTB4 [cytosol] + H2O [cytosol] + NADP+ [cytosol] | several | - | CYP4F11 | -
(No1) | 0.000606502 prot_Q9HBI6 [extracellular] + pmet_HMR_1236 [cytosol] => 10,11-dihydro-20-dihydroxy-LTB4 [cytosol] + H2O [cytosol] + NADP+ [cytosol] | several | - | CYP4F11 | -
(No1) | 0.000606502 prot_Q9HBI6 [extracellular] + pmet_HMR_1238 [cytosol] => 10,11-dihydro-20-trihydroxy-LTB4 [cytosol] + H2O [cytosol] + NADP+ [cytosol] | several | - | CYP4F11 | -
(No8) | 0.000606502 prot_Q9HBI6 [extracellular] + pmet_HMR_7940 [endoplasmic reticulum] => estrone [endoplasmic reticulum] + formate [endoplasmic reticulum] + 2 H2O [endoplasmic reticulum] + NADP+ [endoplasmic reticulum] | several | - | CYP4F11 | -
(No8) | 0.000606502 prot_Q9HBI6 [extracellular] + pmet_HMR_7941 [endoplasmic reticulum] => estradiol-17beta [endoplasmic reticulum] + formate [endoplasmic reticulum] + 2 H2O [endoplasmic reticulum] + NADP+ [endoplasmic reticulum] | several | - | CYP4F11 | -
(No8) | 0.000606502 prot_Q9HBI6 [extracellular] + pmet_HMR_6657 [cytosol] => 18-hydroxy-all-trans-retinoate [cytosol] + H2O [cytosol] + NADP+ [cytosol] | several | - | CYP4F11 | -
(No8) | 0.000606502 prot_Q9HBI6 [extracellular] + pmet_HMR_6658 [endoplasmic reticulum] => 18-hydroxy-all-trans-retinoate [endoplasmic reticulum] + H2O [endoplasmic reticulum] + NADP+ [endoplasmic reticulum] | several | - | CYP4F11 | -
(No1) | 0.000606502 prot_Q9HBI6 [extracellular] + pmet_HMR_6426 [cytosol] => 13-hydroxy-alpha-tocotrienol [cytosol] + H2O [cytosol] + NADP+ [cytosol] | several | - | CYP4F11 | -
(No1) | 0.000606502 prot_Q9HBI6 [extracellular] + pmet_HMR_6428 [cytosol] => 13-carboxy-alpha-tocotrienol [cytosol] + H+ [cytosol] + H2O [cytosol] + NADP+ [cytosol] | several | - | CYP4F11 | -
(No1) | 0.000606502 prot_Q9HBI6 [extracellular] + pmet_HMR_6441 [cytosol] => 13-hydroxy-gamma-tocotrienol [cytosol] + H2O [cytosol] + NADP+ [cytosol] | several | - | CYP4F11 | -
(No1) | 0.000606502 prot_Q9HBI6 [extracellular] + pmet_HMR_6443 [cytosol] => 13-carboxy-gamma-tocotrienol [cytosol] + H+ [cytosol] + H2O [cytosol] + NADP+ [cytosol] | several | - | CYP4F11 | -
(No1) | 0.000606502 prot_Q9HBI6 [extracellular] + pmet_HMR_6464 [cytosol] => 13-hydroxy-gamma-tocopherol [cytosol] + H2O [cytosol] + NADP+ [cytosol] | several | - | CYP4F11 | -
(No1) | 0.000606502 prot_Q9HBI6 [extracellular] + pmet_HMR_6466 [cytosol] => 13-carboxy-gamma-tocopherol [cytosol] + H+ [cytosol] + H2O [cytosol] + NADP+ [cytosol] | several | - | CYP4F11 | -
draw_prot_Q9HBU6 | 50.9678 prot_pool => prot_Q9HBU6 | extracellular | - | ETNK1 | -
(No3) | pmet_HMR_0648 [cytosol] + 1.73611 prot_Q9HBU6 [extracellular] => ADP [cytosol] + ethanolamine-phosphate [cytosol] | several | - | ETNK1 | -
draw_prot_Q9HC38 | 34.7931 prot_pool => prot_Q9HC38 | extracellular | - | GLOD4 | -
(No2) | pmet_HMR_3853 [cytosol] + 2.45821e-07 prot_Q9HC38 [extracellular] => (R)-S-lactoylglutathione [cytosol] | several | - | GLOD4 | -
draw_prot_Q9HC98 | 35.714 prot_pool => prot_Q9HC98 | extracellular | - | NEK6 | -
(No119) | pmet_HMR_9577 [cytosol] + 1.73611 prot_Q9HC98 [extracellular] => ADP [cytosol] + phosphoprotein [cytosol] | several | - | NEK6 | -
draw_prot_Q9HCC0 | 61.3327 prot_pool => prot_Q9HCC0 | extracellular | - | MCCC2 | -
(No2) | pmet_HMR_3773 [mitochondria] + 6.94444e-05 prot_Q9HCC0 [extracellular] => 3-methylglutaconyl-CoA [mitochondria] + ADP [mitochondria] + Pi [mitochondria] | several | - | MCCC2 | -
draw_prot_Q9HCG7 | 104.648 prot_pool => prot_Q9HCG7 | extracellular | - | GBA2 | -
(No1) | pmet_HMR_0762 [cytosol] + 7.93651e-06 prot_Q9HCG7 [extracellular] => ceramide pool [cytosol] + glucose [cytosol] | several | - | GBA2 | -
draw_prot_Q9HCK8 | 290.517 prot_pool => prot_Q9HCK8 | extracellular | - | CHD8 | -
(No33) | pmet_HMR_6916 [mitochondria] + 8.16993e-06 prot_Q9HCK8 [extracellular] => ATP [mitochondria] + 4 H+ [mitochondria] + H2O [mitochondria] | several | - | CHD8 | -
draw_prot_Q9HCL2 | 93.7939 prot_pool => prot_Q9HCL2 | extracellular | - | GPAM | -
(No1) | pmet_HMR_0486 [cytosol] + 0.0030259 prot_Q9HCL2 [extracellular] => 1-acylglycerol-3P-laur [cytosol] + CoA [cytosol] | several | - | GPAM | -
(No1) | 0.0030259 prot_Q9HCL2 [extracellular] + pmet_HMR_0487 [cytosol] => 1-acylglycerol-3P-tridec [cytosol] + CoA [cytosol] | several | - | GPAM | -
(No1) | 0.0030259 prot_Q9HCL2 [extracellular] + pmet_HMR_0488 [cytosol] => 1-acylglycerol-3P-myrist [cytosol] + CoA [cytosol] | several | - | GPAM | -
(No1) | 0.0030259 prot_Q9HCL2 [extracellular] + pmet_HMR_0489 [cytosol] => 1-acylglycerol-3P-9-tetrade [cytosol] + CoA [cytosol] | several | - | GPAM | -
(No1) | 0.0030259 prot_Q9HCL2 [extracellular] + pmet_HMR_0490 [cytosol] => 1-acylglycerol-3P-7-tetrade [cytosol] + CoA [cytosol] | several | - | GPAM | -
(No1) | 0.0030259 prot_Q9HCL2 [extracellular] + pmet_HMR_0491 [cytosol] => 1-acylglycerol-3P-5-tetrade [cytosol] + CoA [cytosol] | several | - | GPAM | -
(No1) | 0.0030259 prot_Q9HCL2 [extracellular] + pmet_HMR_0492 [cytosol] => 1-acylglycerol-3P-pentade [cytosol] + CoA [cytosol] | several | - | GPAM | -
(No1) | 0.0030259 prot_Q9HCL2 [extracellular] + pmet_HMR_0493 [cytosol] => 1-acylglycerol-3P-palm [cytosol] + CoA [cytosol] | several | - | GPAM | -
(No1) | 0.0030259 prot_Q9HCL2 [extracellular] + pmet_HMR_0494 [cytosol] => 1-acylglycerol-3P-palmn [cytosol] + CoA [cytosol] | several | - | GPAM | -
(No1) | 0.0030259 prot_Q9HCL2 [extracellular] + pmet_HMR_0495 [cytosol] => 1-acylglycerol-3P-7-hexade [cytosol] + CoA [cytosol] | several | - | GPAM | -
(No1) | 0.0030259 prot_Q9HCL2 [extracellular] + pmet_HMR_0496 [cytosol] => 1-acylglycerol-3P-heptade [cytosol] + CoA [cytosol] | several | - | GPAM | -
(No1) | 0.0030259 prot_Q9HCL2 [extracellular] + pmet_HMR_0497 [cytosol] => 1-acylglycerol-3P-10-heptade [cytosol] + CoA [cytosol] | several | - | GPAM | -
(No1) | 0.0030259 prot_Q9HCL2 [extracellular] + pmet_HMR_0498 [cytosol] => 1-acylglycerol-3P-9-heptade [cytosol] + CoA [cytosol] | several | - | GPAM | -
(No1) | 0.0030259 prot_Q9HCL2 [extracellular] + pmet_HMR_0499 [cytosol] => 1-acylglycerol-3P-stea [cytosol] + CoA [cytosol] | several | - | GPAM | -
(No1) | 0.0030259 prot_Q9HCL2 [extracellular] + pmet_HMR_0500 [cytosol] => 1-acylglycerol-3P-13-octade [cytosol] + CoA [cytosol] | several | - | GPAM | -
(No1) | 0.0030259 prot_Q9HCL2 [extracellular] + pmet_HMR_0501 [cytosol] => 1-acylglycerol-3P-cis-vac [cytosol] + CoA [cytosol] | several | - | GPAM | -
(No1) | 0.0030259 prot_Q9HCL2 [extracellular] + pmet_HMR_0502 [cytosol] => 1-acylglycerol-3P-ol [cytosol] + CoA [cytosol] | several | - | GPAM | -
(No1) | 0.0030259 prot_Q9HCL2 [extracellular] + pmet_HMR_0503 [cytosol] => 1-acylglycerol-3P-9-octade [cytosol] + CoA [cytosol] | several | - | GPAM | -
(No1) | 0.0030259 prot_Q9HCL2 [extracellular] + pmet_HMR_0504 [cytosol] => 1-acylglycerol-3P-7-octade [cytosol] + CoA [cytosol] | several | - | GPAM | -
(No1) | 0.0030259 prot_Q9HCL2 [extracellular] + pmet_HMR_0505 [cytosol] => 1-acylglycerol-3P-6,9-octa [cytosol] + CoA [cytosol] | several | - | GPAM | -
(No1) | 0.0030259 prot_Q9HCL2 [extracellular] + pmet_HMR_0506 [cytosol] => 1-acylglycerol-3P-nanode [cytosol] + CoA [cytosol] | several | - | GPAM | -
(No1) | 0.0030259 prot_Q9HCL2 [extracellular] + pmet_HMR_0507 [cytosol] => 1-acylglycerol-3P-eico [cytosol] + CoA [cytosol] | several | - | GPAM | -
(No1) | 0.0030259 prot_Q9HCL2 [extracellular] + pmet_HMR_0508 [cytosol] => 1-acylglycerol-3P-13-eicose [cytosol] + CoA [cytosol] | several | - | GPAM | -
(No1) | 0.0030259 prot_Q9HCL2 [extracellular] + pmet_HMR_0509 [cytosol] => 1-acylglycerol-3P-11-eico [cytosol] + CoA [cytosol] | several | - | GPAM | -
(No1) | 0.0030259 prot_Q9HCL2 [extracellular] + pmet_HMR_0510 [cytosol] => 1-acylglycerol-3P-9-eicose [cytosol] + CoA [cytosol] | several | - | GPAM | -
(No1) | 0.0030259 prot_Q9HCL2 [extracellular] + pmet_HMR_0511 [cytosol] => 1-acylglycerol-3P-8,11-eico [cytosol] + CoA [cytosol] | several | - | GPAM | -
(No1) | 0.0030259 prot_Q9HCL2 [extracellular] + pmet_HMR_0512 [cytosol] => 1-acylglycerol-3P-5,8,11-eico [cytosol] + CoA [cytosol] | several | - | GPAM | -
(No1) | 0.0030259 prot_Q9HCL2 [extracellular] + pmet_HMR_0513 [cytosol] => 1-acylglycerol-3P-heneico [cytosol] + CoA [cytosol] | several | - | GPAM | -
(No1) | 0.0030259 prot_Q9HCL2 [extracellular] + pmet_HMR_0514 [cytosol] => 1-acylglycerol-3P-docosa [cytosol] + CoA [cytosol] | several | - | GPAM | -
(No1) | 0.0030259 prot_Q9HCL2 [extracellular] + pmet_HMR_0515 [cytosol] => 1-acylglycerol-3P-13-docose [cytosol] + CoA [cytosol] | several | - | GPAM | -
(No1) | 0.0030259 prot_Q9HCL2 [extracellular] + pmet_HMR_0516 [cytosol] => 1-acylglycerol-3P-11-docose [cytosol] + CoA [cytosol] | several | - | GPAM | -
(No1) | 0.0030259 prot_Q9HCL2 [extracellular] + pmet_HMR_0517 [cytosol] => 1-acylglycerol-3P-trico [cytosol] + CoA [cytosol] | several | - | GPAM | -
(No1) | 0.0030259 prot_Q9HCL2 [extracellular] + pmet_HMR_0518 [cytosol] => 1-acylglycerol-3P-tetraco [cytosol] + CoA [cytosol] | several | - | GPAM | -
(No1) | 0.0030259 prot_Q9HCL2 [extracellular] + pmet_HMR_0519 [cytosol] => 1-acylglycerol-3P-15-tetra [cytosol] + CoA [cytosol] | several | - | GPAM | -
(No1) | 0.0030259 prot_Q9HCL2 [extracellular] + pmet_HMR_0520 [cytosol] => 1-acylglycerol-3P-hexacosa [cytosol] + CoA [cytosol] | several | - | GPAM | -
(No1) | 0.0030259 prot_Q9HCL2 [extracellular] + pmet_HMR_0521 [cytosol] => 1-acylglycerol-3P-hexecose [cytosol] + CoA [cytosol] | several | - | GPAM | -
(No1) | 0.0030259 prot_Q9HCL2 [extracellular] + pmet_HMR_0522 [cytosol] => 1-acylglycerol-3P-linolen [cytosol] + CoA [cytosol] | several | - | GPAM | -
(No1) | 0.0030259 prot_Q9HCL2 [extracellular] + pmet_HMR_0523 [cytosol] => 1-acylglycerol-3P-6,9,12,15-octa [cytosol] + CoA [cytosol] | several | - | GPAM | -
(No1) | 0.0030259 prot_Q9HCL2 [extracellular] + pmet_HMR_0524 [cytosol] => 1-acylglycerol-3P-8,11,14,17-eico [cytosol] + CoA [cytosol] | several | - | GPAM | -
(No1) | 0.0030259 prot_Q9HCL2 [extracellular] + pmet_HMR_0525 [cytosol] => 1-acylglycerol-3P-5,8,11,14,17-eico [cytosol] + CoA [cytosol] | several | - | GPAM | -
(No1) | 0.0030259 prot_Q9HCL2 [extracellular] + pmet_HMR_0526 [cytosol] => 1-acylglycerol-3P-7,10,13,16,19-docosa [cytosol] + CoA [cytosol] | several | - | GPAM | -
(No1) | 0.0030259 prot_Q9HCL2 [extracellular] + pmet_HMR_0527 [cytosol] => 1-acylglycerol-3P-9,12,15,18,21-tetra [cytosol] + CoA [cytosol] | several | - | GPAM | -
(No1) | 0.0030259 prot_Q9HCL2 [extracellular] + pmet_HMR_0528 [cytosol] => 1-acylglycerol-3P-6,9,12,15,18,21-tetra [cytosol] + CoA [cytosol] | several | - | GPAM | -
(No1) | 0.0030259 prot_Q9HCL2 [extracellular] + pmet_HMR_0529 [cytosol] => 1-acylglycerol-3P-4,7,10,13,16,19-doco [cytosol] + CoA [cytosol] | several | - | GPAM | -
(No1) | 0.0030259 prot_Q9HCL2 [extracellular] + pmet_HMR_0530 [cytosol] => 1-acylglycerol-3P-11,14,17-eico [cytosol] + CoA [cytosol] | several | - | GPAM | -
(No1) | 0.0030259 prot_Q9HCL2 [extracellular] + pmet_HMR_0531 [cytosol] => 1-acylglycerol-3P-13,16,19-doco [cytosol] + CoA [cytosol] | several | - | GPAM | -
(No1) | 0.0030259 prot_Q9HCL2 [extracellular] + pmet_HMR_0532 [cytosol] => 1-acylglycerol-3P-10,13,16,19-doco [cytosol] + CoA [cytosol] | several | - | GPAM | -
(No1) | 0.0030259 prot_Q9HCL2 [extracellular] + pmet_HMR_0533 [cytosol] => 1-acylglycerol-3P-12,15,18,21-tetra [cytosol] + CoA [cytosol] | several | - | GPAM | -
(No1) | 0.0030259 prot_Q9HCL2 [extracellular] + pmet_HMR_0534 [cytosol] => 1-acylglycerol-3P-lin [cytosol] + CoA [cytosol] | several | - | GPAM | -
(No1) | 0.0030259 prot_Q9HCL2 [extracellular] + pmet_HMR_0535 [cytosol] => 1-acylglycerol-3P-gamma-lin [cytosol] + CoA [cytosol] | several | - | GPAM | -
draw_prot_Q9HCP0 | 48.5108 prot_pool => prot_Q9HCP0 | extracellular | - | CSNK1G1 | -
(No232) | pmet_HMR_9577 [cytosol] + 1.73611 prot_Q9HCP0 [extracellular] => ADP [cytosol] + phosphoprotein [cytosol] | several | - | CSNK1G1 | -
draw_prot_Q9HCU8 | 12.4331 prot_pool => prot_Q9HCU8 | extracellular | - | POLD4 | -
(No21) | pmet_HMR_7160 [cytosol] + 0.00677507 prot_Q9HCU8 [extracellular] => DNA [cytosol] + PPi [cytosol] | several | - | POLD4 | -
draw_prot_Q9NNW7 | 56.5061 prot_pool => prot_Q9NNW7 | extracellular | - | TXNRD2 | -
(No1) | pmet_HMR_3931 [cytosol] + 8.34168e-06 prot_Q9NNW7 [extracellular] => NADP+ [cytosol] + thioredoxin [cytosol] | several | - | TXNRD2 | -
(No1) | 8.34168e-06 prot_Q9NNW7 [extracellular] + pmet_HMR_8482 [mitochondria] => NADP+ [mitochondria] + thioredoxin [mitochondria] | several | - | TXNRD2 | -
(No1) | 8.34168e-06 prot_Q9NNW7 [extracellular] + pmet_HMR_3995 [cytosol] => 2 cysteine [cytosol] + NADP+ [cytosol] | several | - | TXNRD2 | -
(reversible) (No1) | 5.96474e-06 prot_Q9NNW7 [extracellular] + pmet_HMR_3995_REV [cytosol] => cystine [cytosol] + H+ [cytosol] + NADPH [cytosol] | several | - | TXNRD2 | -
draw_prot_Q9NP77 | 22.5742 prot_pool => prot_Q9NP77 | extracellular | - | SSU72 | -
(No44) | pmet_HMR_9578 [cytosol] + 1.63399e-06 prot_Q9NP77 [extracellular] => [protein] [cytosol] + Pi [cytosol] | several | - | SSU72 | -
draw_prot_Q9NP80 | 88.476 prot_pool => prot_Q9NP80 | extracellular | - | PNPLA8 | -
(No6) | pmet_HMR_0645 [cytosol] + 4.69616e-06 prot_Q9NP80 [extracellular] => fatty acid-LD-PE pool [cytosol] + sn-glycerol-3-PE [cytosol] | several | - | PNPLA8 | -
draw_prot_Q9NP87 | 54.8152 prot_pool => prot_Q9NP87 | extracellular | - | POLM | -
(No15) | pmet_HMR_7160 [cytosol] + 0.00677507 prot_Q9NP87 [extracellular] => DNA [cytosol] + PPi [cytosol] | several | - | POLM | -